One subsystem of Path2Models BMID000000141619, a genome-scale metabolic model of Amycolicicoccus subflavus (strain DSM 45089 / DQS3-9A1): 3 reactions and 6 genes.
The model assigns no subsystems; reactions are grouped by the KEGG pathway of their KEGG reaction, so a group may be only a fragment of its pathway. Arrows are two-way because the pipeline did not curate directions.

1. retinol:NAD+ oxidoreductase, EC 1.1.1.1, 1.1.1.105
   H(+) + NADH(2-) + retinal <-> all-trans-retinol + NAD(+)  (intracellular)
   Genes: AS9A_0011 or AS9A_2114 or AS9A_2153 or AS9A_3652
   KEGG R02124

2. retinol: NADP+ oxidoreductase, EC 1.1.1.-, 1.1.1.105, 1.1.1.300
   H(+) + retinal + NADPH <-> all-trans-retinol + NADP(+)  (intracellular)
   Genes: AS9A_0011 or AS9A_2114 or AS9A_2153 or AS9A_3652
   KEGG R08379

3. retinyl-palmitate palmitohydrolase, EC 3.1.1.-, 3.1.1.1, 3.1.1.13, 3.1.1.21, 3.1.1.3, 3.1.1.64
   H2O + all-trans-retinyl palmitate <-> H(+) + palmitate + all-trans-retinol  (intracellular)
   Genes: MetaCyc_GH9R_24_MONOMER or MetaCyc_GH9R_906_MONOMER
   KEGG R02368

Genes: AS9A_0011, AS9A_2114, AS9A_2153, AS9A_3652, MetaCyc_GH9R_24_MONOMER, MetaCyc_GH9R_906_MONOMER

Subsystem: Retinol metabolism